One subsystem of Recon2.2_FBC_trimmed_final (PhysiCelldFBA/dfba_sbml_models), a genome-scale metabolic model of an organism or community that the file does not name: 15 reactions and 16 genes.
The model file names no subsystems; reactions are grouped by the subsystem or pathway that their identifiers have in BiGG, VMH, KEGG or MetaCyc, so a group may be only a fragment of its pathway.

1. arginase, EC 3.5.3.1
   L-argininium(1+) + H2O => ornithine + Urea  (cytoplasm)
   Genes: HGNC_663 or HGNC_664

2. glycine amidinotransferase (c), EC 2.1.4.1
   L-argininium(1+) + glycine <=> guanidinoacetic acid + ornithine  (cytoplasm)
   Genes: HGNC_4175

3. guanidinoacetate N-methyltransferase (c), EC 2.1.1.2
   S-adenosyl-L-methionine + guanidinoacetic acid <=> S-adenosyl-L-homocysteine + creatine + H+  (cytoplasm)
   Genes: HGNC_4136

4. ATP Creatine kinase (c), EC 2.7.3.2
   ATP(4-) + creatine <=> ADP(3-) + H+ + N-phosphocreatinate(2-)  (cytoplasm)
   Genes: (HGNC_1991 and HGNC_1994) or HGNC_1991 or HGNC_1994

5. Creatine transport to/from mitochondria via diffusion
   creatine [cytoplasm] => creatine [mitochondrion]

6. ATP Creatine kinase, EC 2.7.3.2
   ATP(4-) + creatine <=> ADP(3-) + H+ + N-phosphocreatinate(2-)  (mitochondrion)
   Genes: HGNC_1995 or HGNC_1996 or HGNC_31736

7. Phosphocreatine transport to/from mitochondria via diffusion
   N-phosphocreatinate(2-) [mitochondrion] => N-phosphocreatinate(2-) [cytoplasm]

8. Urea transport via diffusion
   Urea [cytoplasm] <=> Urea [mitochondrion]
   Genes: HGNC_643

9. arginase (m), EC 3.5.3.1
   L-argininium(1+) + H2O => ornithine + Urea  (mitochondrion)
   Genes: HGNC_664

10. ornithine carbamoyltransferase, irreversible, EC 2.1.3.3
   carbamoyl phosphate(2-) + ornithine => L-citrulline + H+ + phosphate  (mitochondrion)
   Genes: HGNC_8512

11. ornithine transaminase reversible (m), EC 2.6.1.13
   2-oxoglutarate(2-) + ornithine <=> L-glutamic 5-semialdehyde + L-glutamate(1-)  (mitochondrion)
   Genes: HGNC_8091

12. glutamate 5-kinase (m), EC 2.7.2.11
   ATP(4-) + L-glutamate(1-) => ADP(3-) + L-gamma-glutamyl phosphate(2-)  (mitochondrion)
   Genes: HGNC_9722

13. glutamate-5-semialdehyde dehydrogenase (m), EC 1.2.1.41
   L-gamma-glutamyl phosphate(2-) + H+ + NADPH(4-) => L-glutamic 5-semialdehyde + NADP(3-) + phosphate  (mitochondrion)
   Genes: HGNC_9722

14. Sarcosine dehydrogenase (m)
   FAD + sarcosine + (6S)-5,6,7,8-tetrahydrofolate(2-) => FADH2(2-) + glycine + (6R)-5,10-methylenetetrahydrofolate(2-)  (mitochondrion)
   Genes: HGNC_10536

15. spermine synthase, EC 2.5.1.16, 2.5.1.22
   S-adenosylmethioninaminium + spermidine(3+) => 5'-S-methyl-5'-thioadenosine + H+ + spermine(4+)  (cytoplasm)
   Genes: HGNC_11123 or HGNC_11296

Genes: HGNC_663, HGNC_664, HGNC_1995, HGNC_1996, HGNC_31736, HGNC_1991, HGNC_1994, HGNC_9722, HGNC_4136, HGNC_4175, HGNC_8512, HGNC_8091, HGNC_10536, HGNC_11123, HGNC_11296, HGNC_643

Subsystem: Urea cycle/amino group metabolism